RA4 (SystemsBioinformatics/pub-data): Butanoate metabolism
Organism: Pseudomonas putida KT2440
11 reactions and 31 genes.

1. Maleate cis-trans-isomerase, EC 5.2.1.1
   Maleic acid <=> Fumarate  (system)
   Genes: PP_3942

2. butanoyl-CoA:acetate CoA-transferase, EC 2.8.3.8
   Acetate + Butanoyl-CoA <=> Acetyl-CoA + Butanoic acid  (system)
   Genes: PP_3123

3. 4-hydroxybutanoate:NAD+ oxidoreductase, EC 1.1.1.61
   NAD+ + 4-Hydroxybutanoic acid <=> NADH + H+ + Succinate semialdehyde  (system)
   Genes: PP_2650

4. succinate-semialdehyde:NADP+ oxidoreductase (CoA-acylating), EC 1.2.1.76
   NADPH + H+ + Succinyl-CoA <=> NADP+ + CoA + Succinate semialdehyde  (system)
   Genes: PP_0665

5. (R)-Acetoin:NAD+ oxidoreductase, EC 1.1.1.303
   NADH + H+ + Diacetyl => NAD+ + (R)-Acetoin  (system)
   Genes: PP_0552 or PP_2783 or PP_1946 or PP_1852 or PP_1953 or PP_3926 or PP_3073 or PP_2784 or PP_2794 or PP_1817 or PP_2002 or PP_1951 or PP_2214 or PP_2503 or PP_1708 or PP_1745 or PP_3972 or PP_1763 or PP_2881 or PP_2737 or PP_2711 or PP_0429 or PP_2989

6. (R,R)-Butane-2,3-diol:NAD+ oxidoreductase, EC 1.1.1.4
   NAD+ + (R,R)-Butane-2,3-diol <=> NADH + H+ + (R)-Acetoin  (system)
   Genes: PP_0552 or PP_2783 or PP_1946 or PP_1852 or PP_1953 or PP_3926 or PP_3073 or PP_2784 or PP_2794 or PP_1817 or PP_2002 or PP_1951 or PP_2214 or PP_2503 or PP_1708 or PP_1745 or PP_3972 or PP_1763 or PP_2881 or PP_2737 or PP_2711 or PP_0429 or PP_2989

7. meso-2,3-butanediol:NAD+ oxidoreductase [(R)-acetoin forming], EC 1.1.1.-
   NAD+ + meso-2,3-Butanediol <=> NADH + H+ + (R)-Acetoin  (system)
   Genes: PP_2783 or PP_1946 or PP_1852 or PP_1953 or PP_3926 or PP_3073 or PP_2784 or PP_2723 or PP_2794 or PP_1817 or PP_2002 or PP_1951 or PP_2214 or PP_2503 or PP_2175 or PP_1708 or PP_1745 or PP_3972 or PP_1763 or PP_2881 or PP_1274 or PP_2737 or PP_2711 or PP_0429 or PP_2989

8. 2-Hydroxyglutarate:(acceptor) 2-oxidoreductase, EC 1.1.99.2
   2-Oxoglutarate + FADH2 => FAD + 2-Hydroxyglutarate  (system)
   Genes: PP_2910

9. (S,S)-Butane-2,3-diol:NAD+ oxidoreductase, EC 1.1.1.76
   NAD+ + (S,S)-Butane-2,3-diol <=> NADH + H+ + (S)-Acetoin  (system)
   Genes: PP_2783 or PP_1946 or PP_1852 or PP_1953 or PP_3926 or PP_3073 or PP_2784 or PP_2723 or PP_2794 or PP_1817 or PP_2002 or PP_1951 or PP_2214 or PP_2503 or PP_2175 or PP_1708 or PP_1745 or PP_3972 or PP_1763 or PP_2881 or PP_1274 or PP_2737 or PP_2711 or PP_0429 or PP_2989

10. meso-2,3-butanediol:NAD+ oxidoreductase [(S)-acetoin forming], EC 1.1.1.-
   NAD+ + meso-2,3-Butanediol <=> NADH + H+ + (S)-Acetoin  (system)
   Genes: PP_0552

11. (S)-acetoin:NAD+ oxidoreductase, EC 1.1.1.304
   NADH + H+ + Diacetyl => NAD+ + (S)-Acetoin  (system)
   Genes: PP_2783 or PP_1946 or PP_1852 or PP_1953 or PP_3926 or PP_3073 or PP_2784 or PP_2723 or PP_2794 or PP_1817 or PP_2002 or PP_1951 or PP_2214 or PP_2503 or PP_2175 or PP_1708 or PP_1745 or PP_3972 or PP_1763 or PP_2881 or PP_1274 or PP_2737 or PP_2711 or PP_0429 or PP_2989